HepatoNet_core (MatheusAmorim7/PhysiCellHepatocito): Exchange and demand reactions
Organism: an organism or community that the file does not name
22 reactions.

Boundary reactions, cytosol, both ways: ATP; PPi; Glutamate; Glycine; Alanine; Lysine; Aspartate; Arginine; Glutamine; Serine; Methionine; Tryptophan; Phenylalanine; Tyrosine; Cysteine; Leucine; Histidine; Proline; Asparagine; Valine; Threonine; Isoleucine.